One subsystem of Generated by homology with MetaCyc database (JunGeng/Microbiota-D3), a genome-scale metabolic model of Parabacteroides merdae ATCC 43184: 4 reactions and 5 genes.

reaction | equation | compartment | EC | gene rule | PMID
fructose-bisphosphate aldolase;fructose-1,6-bisphosphate aldolase;D-fructose-1,6-bisphosphate D-glyceraldehyde-3-phosphate-lyase (glycerone-phosphate-forming);fructose bisphosphate aldolase;D-fructose 1,6-bisphosphate aldolase | beta-D-fructose 1,6-bisphosphate <=> glycerone phosphate + D-glyceraldehyde 3-phosphate | system | 4.1.2.13 | DY317_RS00830 or DY317_RS03420 | -
glyceraldehyde-3-phosphate dehydrogenase;NAD-dependent glyceraldehyde-3-phosphate dehydrogenase;NAD+-dependent glyceraldehyde-3-phosphate dehydrogenase;glyceraldehyde 3-phosphate dehydrogenase | D-glyceraldehyde 3-phosphate + NAD+ + phosphate <=> 3-phospho-D-glyceroyl-phosphate + NADH + H+ | system | 1.2.1.12 | gap | -
phosphoglycerate kinase;3-phosphoglycerate kinase | ATP + 3-phospho-D-glycerate <=> ADP + 3-phospho-D-glyceroyl-phosphate | system | 2.7.2.3 | DY317_RS02545 | -
phosphohexose isomerase;phosphoglucose isomerase;glucose-6-phosphate isomerase;Glucose-6-phosphate isomerase;glucose 6-phosphate isomerase | D-glucose-6-phosphate <=> beta-D-fructofuranose 6-phosphate | system | 5.3.1.9 | DY317_RS03540 | -

Subsystem: sucrose biosynthesis I (from photosynthesis)